A KEGG organism pathway
Organism: Acidovorax radicis (Prokaryotes > Bacteria > Betaproteobacteria > Acidovorax) (part 8 of 8)
Projected from a reference pathway through KEGG orthologs, so not all of it need apply to this organism.

## Further reactions
  L-Asparagine <=> L-Aspartate. L-Asparagine + H2O <=> L-Aspartate + Ammonia (R00485, EC 3.5.1.1, 3.5.1.38). Catalysed by L-asparaginase: KI609_12115; glutamin-(asparagin-)ase: KI609_03230.
  L-Asparagine <=> L-Aspartate. ATP + L-Aspartate + L-Glutamine + H2O <=> AMP + Diphosphate + L-Asparagine + L-Glutamate (R00578, EC 6.3.5.4). Catalysed by asparagine synthase (glutamine-hydrolysing): asnB (KI609_07250).
  ITP <=> IMP. ITP + H2O <=> IMP + Diphosphate (R00720, EC 3.6.1.66). Catalysed by XTP/dITP diphosphohydrolase: rdgB.
  ITP <=> IDP. ATP + IDP <=> ADP + ITP (R00722, EC 2.7.4.6). Catalysed by nucleoside-diphosphate kinase: ndk.
  Ethanol <=> Acetaldehyde. Ethanol + NAD+ <=> Acetaldehyde + NADH + H+ (R00754, EC 1.1.1.1). Catalysed by S-(hydroxymethyl)glutathione dehydrogenase / alcohol dehydrogenase: KI609_16035; alcohol dehydrogenase: yiaY.
  Mannitol <=> D-Fructose. Mannitol + NAD+ <=> D-Fructose + NADH + H+ (R00868, EC 1.1.1.11). Catalysed by D-arabinitol 4-dehydrogenase: KI609_08625.
  D-Ribose <=> D-Ribose 5-phosphate. ATP + D-Ribose <=> ADP + D-Ribose 5-phosphate (R01051, EC 2.7.1.15). Catalysed by ribokinase: rbsK (KI609_03130).
  O-Acetyl-L-homoserine <=> L-Homocysteine. O-Acetyl-L-homoserine + Hydrogen sulfide <=> L-Homocysteine + Acetate (R01287, EC 2.5.1.49). Catalysed by O-acetylhomoserine (thiol)-lyase: KI609_08685, KI609_11390, KI609_13950.
  Acyl-[acyl-carrier protein] <=> trans-2,3-Dehydroacyl-[acyl-carrier protein]. Acyl-[acyl-carrier protein] + NADP+ <=> trans-2,3-Dehydroacyl-[acyl-carrier protein] + NADPH + H+ (R01404, EC 1.3.1.10). Catalysed by enoyl-[acyl-carrier protein] reductase I: fabI.
  D-Xylose <=> D-Xylonolactone. D-Xylose + NAD+ <=> D-Xylonolactone + NADH + H+ (R01429, EC 1.1.1.175). Catalysed by D-xylose 1-dehydrogenase: KI609_13545.
  D-Xylonate <=> 2-Dehydro-3-deoxy-D-xylonate. D-Xylonate <=> 2-Dehydro-3-deoxy-D-xylonate + H2O (R02429, EC 4.2.1.82). Catalysed by xylonate dehydratase: KI609_17215.
  D-Xylose <=> D-Xylulose (R01432, EC 5.3.1.5). Catalysed by xylose isomerase: xylA.
  Cob(I)alamin <=> Cobamide coenzyme. ATP + Cob(I)alamin <=> Triphosphate + Cobamide coenzyme (R01492, EC 2.5.1.17). Catalysed by cob(I)alamin adenosyltransferase: KI609_00545; cob(I)alamin adenosyltransferase: cobO.
  Deoxycytidine <=> dCMP. dCMP + H2O <=> Deoxycytidine + Orthophosphate (R01664, EC 3.1.3.5). Catalysed by 5'-nucleotidase: KI609_18780; 5'/3'-nucleotidase: surE.
  Pyridoxal <=> Pyridoxamine. Pyridoxamine + H2O + Oxygen <=> Pyridoxal + Ammonia + Hydrogen peroxide (R01710, EC 1.4.3.5). Catalysed by pyridoxamine 5'-phosphate oxidase: pdxH.
  Pyridoxal <=> Pyridoxine. Pyridoxine + Oxygen <=> Pyridoxal + Hydrogen peroxide (R01711, EC 1.4.3.5). Catalysed by pyridoxamine 5'-phosphate oxidase: pdxH.
  (R)-S-Lactoylglutathione <=> (R)-Lactate. (R)-S-Lactoylglutathione + H2O <=> Glutathione + (R)-Lactate (R01736, EC 3.1.2.6). Catalysed by hydroxyacylglutathione hydrolase: KI609_01495, gloB (KI609_14335).
  2-Keto-D-gluconic acid <=> D-Gluconic acid. D-Gluconic acid + NADP+ <=> 2-Keto-D-gluconic acid + NADPH + H+ (R01739, EC 1.1.1.215). Catalysed by glyoxylate/hydroxypyruvate/2-ketogluconate reductase: KI609_10500.
  O-Acetyl-L-homoserine <=> L-Homoserine. Acetyl-CoA + L-Homoserine <=> CoA + O-Acetyl-L-homoserine (R01776, EC 2.3.1.31). Catalysed by homoserine O-acetyltransferase/O-succinyltransferase: KI609_22715.
  Quinate <=> 3-Dehydroquinate. Quinate + NAD+ <=> 3-Dehydroquinate + NADH + H+ (R01872, EC 1.1.1.24). Catalysed by quinate/shikimate dehydrogenase (NAD+): KI609_22035.
  O-Acetyl-L-homoserine <=> L-Homocysteine. O-Acetyl-L-homoserine + Thiosulfate + Thioredoxin + H+ <=> L-Homocysteine + Sulfite + Thioredoxin disulfide + Acetate (R02026). Catalysed by O-acetylhomoserine (thiol)-lyase: KI609_08685, KI609_11390, KI609_13950.
  Imidazole-4-acetaldehyde <=> Imidazole-4-acetate. Imidazole-4-acetaldehyde + NAD+ + H2O <=> Imidazole-4-acetate + NADH + H+ (R04065, EC 1.2.1.3). Catalysed by aldehyde dehydrogenase (NAD+): KI609_14265.
  Arachidonate <=> Phosphatidylcholine. Phosphatidylcholine + H2O <=> 1-Acyl-sn-glycero-3-phosphocholine + Arachidonate (R01317, EC 3.1.1.4). Catalysed by phospholipase A1/A2: KI609_20270.
  Nicotinamide-beta-riboside <=> Nicotinamide D-ribonucleotide. Nicotinamide D-ribonucleotide + H2O <=> Nicotinamide-beta-riboside + Orthophosphate (R02323, EC 3.1.3.5). Catalysed by 5'-nucleotidase: KI609_18780; 5'/3'-nucleotidase: surE.
  Nicotinamide D-ribonucleotide <=> NAD+. ATP + Nicotinamide D-ribonucleotide <=> Diphosphate + NAD+ (R00137, EC 2.7.7.1). Catalysed by bifunctional NMN adenylyltransferase/nudix hydrolase: KI609_18740.
  Nicotinamide D-ribonucleotide <=> Nicotinate D-ribonucleotide. Nicotinamide D-ribonucleotide + H2O <=> Nicotinate D-ribonucleotide + Ammonia (R02322, EC 3.5.1.42). Catalysed by nicotinamide-nucleotide amidase: KI609_20860.
  2,4-Diketo-3-deoxy-L-fuconate <=> (S)-Lactate. 2,4-Diketo-3-deoxy-L-fuconate + H2O <=> (S)-Lactate + Pyruvate (R10691, EC 3.7.1.26). Catalysed by 2,4-didehydro-3-deoxy-L-rhamnonate hydrolase: KI609_17240.
  Deoxyuridine <=> dUMP. dUMP + H2O <=> Deoxyuridine + Orthophosphate (R02102, EC 3.1.3.5). Catalysed by 5'-nucleotidase: KI609_18780; 5'/3'-nucleotidase: surE.
  Deoxyuridine <=> Uracil. Deoxyuridine + Orthophosphate <=> Uracil + 2-Deoxy-D-ribose 1-phosphate (R02484, EC 2.4.2.4). Catalysed by thymidine phosphorylase: KI609_12425.
  (R)-Lactaldehyde <=> Methylglyoxal. (R)-Lactaldehyde + NAD+ <=> Methylglyoxal + NADH + H+ (R02527, EC 1.1.1.79). Catalysed by glyoxylate/hydroxypyruvate reductase: KI609_19695.
  (R)-S-Lactoylglutathione <=> Methylglyoxal. (R)-S-Lactoylglutathione <=> Glutathione + Methylglyoxal (R02530, EC 4.4.1.5). Catalysed by lactoylglutathione lyase: KI609_11805, gloA (KI609_11920).
  6-Phospho-2-dehydro-D-gluconate <=> 6-Phospho-D-gluconate. 6-Phospho-D-gluconate + NAD+ <=> 6-Phospho-2-dehydro-D-gluconate + NADH + H+ (R02032, EC 1.1.1.43). Catalysed by phosphogluconate 2-dehydrogenase: KI609_15330.
  6-Phospho-2-dehydro-D-gluconate <=> 6-Phospho-D-gluconate. 6-Phospho-D-gluconate + NADP+ <=> 6-Phospho-2-dehydro-D-gluconate + NADPH + H+ (R02034, EC 1.1.1.43). Catalysed by phosphogluconate 2-dehydrogenase: KI609_15330.
  beta-D-Fructose 6-phosphate <=> alpha-D-Glucose 6-phosphate. alpha-D-Glucose 6-phosphate <=> beta-D-Fructose 6-phosphate (R02740, EC 5.3.1.9). Catalysed by glucose-6-phosphate isomerase: pgi.
  2-Deoxy-D-ribose 5-phosphate <=> Deoxyribose. 2-Deoxy-D-ribose 5-phosphate + ADP <=> Deoxyribose + ATP (R02750, EC 2.7.1.15). Catalysed by ribokinase: rbsK.
  3-Oxoacyl-[acyl-carrier protein] <=> (3R)-3-Hydroxyacyl-[acyl-carrier protein]. (3R)-3-Hydroxyacyl-[acyl-carrier protein] + NADP+ <=> 3-Oxoacyl-[acyl-carrier protein] + NADPH + H+ (R02767, EC 1.1.1.100). Catalysed by 3-oxoacyl-[acyl-carrier protein] reductase: KI609_06110, fabG, KI609_14275, KI609_21660, KI609_21780.
  (3R)-3-Hydroxyacyl-[acyl-carrier protein] <=> trans-2,3-Dehydroacyl-[acyl-carrier protein]. (3R)-3-Hydroxyacyl-[acyl-carrier protein] <=> trans-2,3-Dehydroacyl-[acyl-carrier protein] + H2O (R10208, EC 4.2.1.59). Catalysed by 3-hydroxyacyl-[acyl-carrier protein] dehydratase / trans-2-decenoyl-[acyl-carrier protein] isomerase: fabA; 3-hydroxyacyl-[acyl-carrier-protein] dehydratase: fabZ.
  UDP-N-acetylmuramoyl-L-alanine <=> UDP-N-acetylmuramoyl-L-alanyl-D-glutamate. ATP + UDP-N-acetylmuramoyl-L-alanine + D-Glutamate <=> ADP + Orthophosphate + UDP-N-acetylmuramoyl-L-alanyl-D-glutamate (R02783, EC 6.3.2.9). Catalysed by UDP-N-acetylmuramoylalanine--D-glutamate ligase: KI609_03900.
  UDP-N-acetylmuramoyl-L-alanyl-gamma-D-glutamyl-L-lysine <=> UDPMurNAc(oyl-L-Ala-D-gamma-Glu-L-Lys-D-Ala-D-Ala). ATP + UDP-N-acetylmuramoyl-L-alanyl-gamma-D-glutamyl-L-lysine + D-Alanyl-D-alanine <=> ADP + Orthophosphate + UDPMurNAc(oyl-L-Ala-D-gamma-Glu-L-Lys-D-Ala-D-Ala) (R04573, EC 6.3.2.10). Catalysed by UDP-N-acetylmuramoyl-tripeptide--D-alanyl-D-alanine ligase: murF.
  UDPMurNAc(oyl-L-Ala-D-gamma-Glu-L-Lys-D-Ala-D-Ala) <=> MurAc(oyl-L-Ala-D-gamma-Glu-L-Lys-D-Ala-D-Ala)-diphospho-undecaprenol. UDPMurNAc(oyl-L-Ala-D-gamma-Glu-L-Lys-D-Ala-D-Ala) + di-trans,poly-cis-Undecaprenyl phosphate <=> UMP + MurAc(oyl-L-Ala-D-gamma-Glu-L-Lys-D-Ala-D-Ala)-diphospho-undecaprenol (R05629, EC 2.7.8.13). Catalysed by phospho-N-acetylmuramoyl-pentapeptide-transferase: mraY.
  MurAc(oyl-L-Ala-D-gamma-Glu-L-Lys-D-Ala-D-Ala)-diphospho-undecaprenol <=> Undecaprenyl-diphospho-N-acetylmuramoyl-(N-acetylglucosamine)-L-alanyl-gamma-D-glutamyl-L-lysyl-D-alanyl-D-alanine. MurAc(oyl-L-Ala-D-gamma-Glu-L-Lys-D-Ala-D-Ala)-diphospho-undecaprenol + UDP-N-acetyl-alpha-D-glucosamine <=> Undecaprenyl-diphospho-N-acetylmuramoyl-(N-acetylglucosamine)-L-alanyl-gamma-D-glutamyl-L-lysyl-D-alanyl-D-alanine + UDP (R05662, EC 2.4.1.227). Catalysed by UDP-N-acetylglucosamine--N-acetylmuramyl-(pentapeptide) pyrophosphoryl-undecaprenol N-acetylglucosamine transferase: murG.
  XTP <=> Xanthosine 5'-phosphate. XTP + H2O <=> Xanthosine 5'-phosphate + Diphosphate (R02720, EC 3.6.1.66). Catalysed by XTP/dITP diphosphohydrolase: rdgB.
  Pantetheine <=> Pantetheine 4'-phosphate. ATP + Pantetheine <=> ADP + Pantetheine 4'-phosphate (R02971, EC 2.7.1.33). Catalysed by type III pantothenate kinase: KI609_03265.
  UDP-N-acetylmuramoyl-L-alanine <=> UDP-N-acetylmuramate. ATP + UDP-N-acetylmuramate + L-Alanine <=> ADP + Orthophosphate + UDP-N-acetylmuramoyl-L-alanine (R03193, EC 6.3.2.8). Catalysed by UDP-N-acetylmuramate--alanine ligase: KI609_03915.
  4-Trimethylammoniobutanal <=> 4-Trimethylammoniobutanoate. 4-Trimethylammoniobutanal + NAD+ + H2O <=> 4-Trimethylammoniobutanoate + NADH + H+ (R03283, EC 1.2.1.3). Catalysed by aldehyde dehydrogenase (NAD+): KI609_14265.
  2-Carboxy-2,5-dihydro-5-oxofuran-2-acetate <=> 2-Oxo-2,3-dihydrofuran-5-acetate. 2-Carboxy-2,5-dihydro-5-oxofuran-2-acetate <=> 2-Oxo-2,3-dihydrofuran-5-acetate + CO2 (R03470, EC 4.1.1.44). Catalysed by 4-carboxymuconolactone decarboxylase: pcaC (KI609_13115), KI609_13425.
  2',3'-Cyclic AMP <=> 3'-AMP. 2',3'-Cyclic AMP + H2O <=> 3'-AMP (R03537, EC 3.1.4.16). Catalysed by 2',3'-cyclic-nucleotide 2'-phosphodiesterase / 3'-nucleotidase: KI609_05485.
  3'-AMP <=> Adenosine. 3'-AMP + H2O <=> Adenosine + Orthophosphate (R01562, EC 3.1.3.6). Catalysed by 2',3'-cyclic-nucleotide 2'-phosphodiesterase / 3'-nucleotidase: KI609_05485; 5'/3'-nucleotidase: surE.
  2',3'-Cyclic UMP <=> 3'-UMP. 2',3'-Cyclic UMP + H2O <=> 3'-UMP (R03538, EC 3.1.4.16). Catalysed by 2',3'-cyclic-nucleotide 2'-phosphodiesterase / 3'-nucleotidase: KI609_05485.
  3'-UMP <=> Uridine. 3'-UMP + H2O <=> Uridine + Orthophosphate (R01877, EC 3.1.3.6). Catalysed by 2',3'-cyclic-nucleotide 2'-phosphodiesterase / 3'-nucleotidase: KI609_05485; 5'/3'-nucleotidase: surE.
  Carbamate <=> Carbamoyl phosphate. ATP + Carbamate <=> ADP + Carbamoyl phosphate (R01395, EC 2.7.2.2, 6.3.5.5). Catalysed by carbamate kinase: arcC; carbamoyl-phosphate synthase large subunit: carB; carbamoyl-phosphate synthase small subunit: carA.
  L-Selenocysteine <=> L-Alanine + Hydrogen selenide. L-Selenocysteine + Reduced acceptor <=> Hydrogen selenide + L-Alanine + Acceptor (R03599, EC 4.4.1.16). Catalysed by cysteine desulfurase / selenocysteine lyase: KI609_14165.
  Hydrogen selenide <=> Selenophosphoric acid. ATP + Hydrogen selenide + H2O <=> AMP + Selenophosphoric acid + Orthophosphate (R03595, EC 2.7.9.3). Catalysed by selenide, water dikinase: selD (KI609_05955).
  Linoleate <=> Phosphatidylcholine. Phosphatidylcholine + H2O <=> 1-Acyl-sn-glycero-3-phosphocholine + Linoleate (R07064, EC 3.1.1.4). Catalysed by phospholipase A1/A2: KI609_20270.
  Glutaminyl-tRNA <=> L-Glutamine. ATP + L-Glutamine + tRNA(Gln) <=> AMP + Diphosphate + Glutaminyl-tRNA (R03652, EC 6.1.1.18). Catalysed by glutaminyl-tRNA synthetase: KI609_15595.
  Phylloquinone <=> Phylloquinol. Phylloquinone + NADH + H+ <=> Phylloquinol + NAD+ (R03816, EC 1.6.5.2). Catalysed by NAD(P)H dehydrogenase (quinone): KI609_12860, KI609_16850.
  Glutaminyl-tRNA <=> L-Glutamyl-tRNA(Gln). Glutaminyl-tRNA + L-Glutamate + Orthophosphate + ADP <=> L-Glutamyl-tRNA(Gln) + L-Glutamine + ATP + H2O (R03905, EC 6.3.5.7). Catalysed by aspartyl-tRNA(Asn)/glutamyl-tRNA(Gln) amidotransferase subunit A: gatA (KI609_01525), KI609_08750, KI609_18045; aspartyl-tRNA(Asn)/glutamyl-tRNA(Gln) amidotransferase subunit B: gatB (KI609_01520); aspartyl-tRNA(Asn)/glutamyl-tRNA(Gln) amidotransferase subunit C: gatC (KI609_01530).
  2',3'-Cyclic CMP <=> 3'-CMP. 2',3'-Cyclic CMP + H2O <=> 3'-CMP (R03929, EC 3.1.4.16). Catalysed by 2',3'-cyclic-nucleotide 2'-phosphodiesterase / 3'-nucleotidase: KI609_05485.
  3'-CMP <=> Cytidine. 3'-CMP + H2O <=> Cytidine + Orthophosphate (R02370, EC 3.1.3.6). Catalysed by 2',3'-cyclic-nucleotide 2'-phosphodiesterase / 3'-nucleotidase: KI609_05485; 5'/3'-nucleotidase: surE.
  3-Hydroxyisovaleryl-CoA <=> 3-Methylcrotonyl-CoA. 3-Hydroxyisovaleryl-CoA <=> 3-Methylcrotonyl-CoA + H2O (R04137, EC 4.2.1.17). Catalysed by enoyl-CoA hydratase: KI609_04465.
  (2S,3S)-3-Hydroxy-2-methylbutanoyl-CoA <=> 2-Methylbut-2-enoyl-CoA. (2S,3S)-3-Hydroxy-2-methylbutanoyl-CoA <=> 2-Methylbut-2-enoyl-CoA + H2O (R04204, EC 4.2.1.17). Catalysed by enoyl-CoA hydratase: KI609_04465.
  2-Methylbut-2-enoyl-CoA <=> (S)-2-Methylbutanoyl-CoA. (S)-2-Methylbutanoyl-CoA + Acceptor <=> 2-Methylbut-2-enoyl-CoA + Reduced acceptor (R03172, EC 1.3.8.1, 1.3.8.7). Catalysed by butyryl-CoA dehydrogenase: KI609_19775; acyl-CoA dehydrogenase: KI609_00620, KI609_00905, KI609_01115, KI609_03530, KI609_13820, KI609_22580.
  2-Hydroxy-2-hydropyrone-4,6-dicarboxylate <=> 2-Pyrone-4,6-dicarboxylate. 2-Hydroxy-2-hydropyrone-4,6-dicarboxylate + NAD+ <=> 2-Pyrone-4,6-dicarboxylate + NADH + H+ (R04278, EC 1.1.1.312). Catalysed by 2-hydroxy-4-carboxymuconate semialdehyde hemiacetal dehydrogenase: KI609_21435.
  2-Pyrone-4,6-dicarboxylate <=> (1E)-4-Oxobut-1-ene-1,2,4-tricarboxylate. 2-Pyrone-4,6-dicarboxylate + H2O <=> (1E)-4-Oxobut-1-ene-1,2,4-tricarboxylate (R04277, EC 3.1.1.57). Catalysed by 2-pyrone-4,6-dicarboxylate lactonase: KI609_21450.
  2-Hydroxy-2-hydropyrone-4,6-dicarboxylate <=> 2-Pyrone-4,6-dicarboxylate. 2-Hydroxy-2-hydropyrone-4,6-dicarboxylate + NADP+ <=> 2-Pyrone-4,6-dicarboxylate + NADPH + H+ (R04279, EC 1.1.1.312). Catalysed by 2-hydroxy-4-carboxymuconate semialdehyde hemiacetal dehydrogenase: KI609_21435.
  O-1-Alk-1-enyl-2-acyl-sn-glycero-3-phosphoethanolamine <=> 1-Alkenyl-2-acylglycerol. O-1-Alk-1-enyl-2-acyl-sn-glycero-3-phosphoethanolamine + H2O <=> 1-Alkenyl-2-acylglycerol + Ethanolamine phosphate (R07381, EC 3.1.4.3). Catalysed by phospholipase C: KI609_05930.
  4-Carboxy-4-hydroxy-2-oxoadipate <=> (1E)-4-Oxobut-1-ene-1,2,4-tricarboxylate. 4-Carboxy-4-hydroxy-2-oxoadipate <=> (1E)-4-Oxobut-1-ene-1,2,4-tricarboxylate + H2O (R04478, EC 4.2.1.83). Catalysed by 4-oxalmesaconate hydratase: KI609_21465.
  5-Hydroxyindoleacetaldehyde <=> 5-Hydroxyindoleacetate. 5-Hydroxyindoleacetaldehyde + NAD+ + H2O <=> 5-Hydroxyindoleacetate + H+ + NADH (R04903, EC 1.2.1.3). Catalysed by aldehyde dehydrogenase (NAD+): KI609_14265.
  L-Selenocystathionine <=> Selenohomocysteine. L-Selenocystathionine + H2O <=> Selenohomocysteine + Ammonia + Pyruvate (R04941, EC 4.4.1.13). Catalysed by cysteine-S-conjugate beta-lyase: metC, KI609_12820.
  Selenohomocysteine <=> L-Selenomethionine. Selenohomocysteine + 5-Methyltetrahydropteroyltri-L-glutamate <=> L-Selenomethionine + Tetrahydropteroyltri-L-glutamate (R09365, EC 2.1.1.13, 2.1.1.14). Catalysed by 5-methyltetrahydrofolate--homocysteine methyltransferase: KI609_01005, metH; 5-methyltetrahydropteroyltriglutamate--homocysteine methyltransferase: metE.
  L-Selenomethionine <=> Methaneselenol. L-Selenomethionine + H2O <=> Methaneselenol + Ammonia + 2-Oxobutanoate (R04770, EC 4.4.1.11). Catalysed by methionine-gamma-lyase: KI609_12355.
  L-Selenomethionine <=> Selenomethionyl-tRNA(Met). ATP + L-Selenomethionine + tRNA(Met) <=> AMP + Diphosphate + Selenomethionyl-tRNA(Met) (R04773, EC 6.1.1.10). Catalysed by methionyl-tRNA synthetase: metG (KI609_05360).
  2',3'-Cyclic GMP <=> Guanosine 3'-phosphate. 2',3'-Cyclic GMP + H2O <=> Guanosine 3'-phosphate (R05135, EC 3.1.4.16). Catalysed by 2',3'-cyclic-nucleotide 2'-phosphodiesterase / 3'-nucleotidase: KI609_05485.
  Guanosine 3'-phosphate <=> Guanosine. Guanosine 3'-phosphate + H2O <=> Guanosine + Orthophosphate (R02148, EC 3.1.3.6). Catalysed by 2',3'-cyclic-nucleotide 2'-phosphodiesterase / 3'-nucleotidase: KI609_05485; 5'/3'-nucleotidase: surE.
  trans-3-Chloroacrylic acid <=> trans-3-Chloroallyl aldehyde. trans-3-Chloroallyl aldehyde + H2O <=> trans-3-Chloroacrylic acid + 2 H+ (R05237, EC 1.2.1.3). Catalysed by aldehyde dehydrogenase (NAD+): KI609_14265.
  trans-3-Chloroallyl aldehyde <=> trans-3-Chloro-2-propene-1-ol. trans-3-Chloro-2-propene-1-ol + NAD+ <=> trans-3-Chloroallyl aldehyde + NADH + H+ (R05233, EC 1.1.1.1). Catalysed by S-(hydroxymethyl)glutathione dehydrogenase / alcohol dehydrogenase: KI609_16035; alcohol dehydrogenase: yiaY.
  trans-3-Chloro-2-propene-1-ol <=> trans-1,3-Dichloropropene. trans-1,3-Dichloropropene + H2O <=> trans-3-Chloro-2-propene-1-ol + Hydrochloric acid (R05367, EC 3.8.1.5). Catalysed by haloalkane dehalogenase: tadA (KI609_13845).
  cis-3-Chloroacrylic acid <=> cis-3-Chloroallyl aldehyde. cis-3-Chloroallyl aldehyde + H2O <=> cis-3-Chloroacrylic acid + 2 H+ (R05238, EC 1.2.1.3). Catalysed by aldehyde dehydrogenase (NAD+): KI609_14265.
  cis-3-Chloroallyl aldehyde <=> cis-3-Chloro-2-propene-1-ol. cis-3-Chloro-2-propene-1-ol + NAD+ <=> cis-3-Chloroallyl aldehyde + NADH + H+ (R05234, EC 1.1.1.1). Catalysed by S-(hydroxymethyl)glutathione dehydrogenase / alcohol dehydrogenase: KI609_16035; alcohol dehydrogenase: yiaY.
  cis-3-Chloro-2-propene-1-ol <=> cis-1,3-Dichloropropene. cis-1,3-Dichloropropene + H2O <=> cis-3-Chloro-2-propene-1-ol + Hydrochloric acid (R05368, EC 3.8.1.5). Catalysed by haloalkane dehalogenase: tadA.
  Chloroacetic acid <=> Chloroacetaldehyde. Chloroacetaldehyde + NAD+ + H2O <=> Chloroacetic acid + NADH + H+ (R05286, EC 1.2.1.3). Catalysed by aldehyde dehydrogenase (NAD+): KI609_14265.
  2-Chloroethanol <=> 1,2-Dichloroethane. 1,2-Dichloroethane + H2O <=> 2-Chloroethanol + Hydrochloric acid (R05284, EC 3.8.1.5). Catalysed by haloalkane dehalogenase: tadA.
  Chloroacetic acid <=> Glycolate. Chloroacetic acid + H2O <=> Glycolate + Hydrochloric acid (R05287, EC 3.8.1.3). Catalysed by haloacetate dehalogenase: KI609_20865.
  Adipyl-CoA <=> 5-Carboxy-2-pentenoyl-CoA. Adipyl-CoA + FAD <=> 5-Carboxy-2-pentenoyl-CoA + FADH2 (R06943, EC 1.3.99.-). Catalysed by acyl-CoA dehydrogenase: KI609_00830.
  cis-2-Chloro-4-carboxymethylenebut-2-en-1,4-olide <=> 2-Chloromaleylacetate. cis-2-Chloro-4-carboxymethylenebut-2-en-1,4-olide + H2O <=> 2-Chloromaleylacetate (R05511, EC 3.1.1.45). Catalysed by carboxymethylenebutenolidase: KI609_01680, KI609_06625.
  D-Arabitol <=> D-Xylulose. D-Arabitol + NAD+ <=> D-Xylulose + NADH + H+ (R05604, EC 1.1.1.11). Catalysed by D-arabinitol 4-dehydrogenase: KI609_08625.
  D-Galactarate <=> 5-Dehydro-4-deoxy-D-glucarate. D-Galactarate <=> 5-Dehydro-4-deoxy-D-glucarate + H2O (R05608, EC 4.2.1.42). Catalysed by galactarate dehydratase: garD (KI609_04725).
  L-Allothreonine <=> Glycine. L-Allothreonine <=> Glycine + Acetaldehyde (R06171, EC 4.1.2.48). Catalysed by threonine aldolase: ltaE.
  (R,R)-Tartaric acid <=> 2-Hydroxy-3-oxosuccinate. (R,R)-Tartaric acid + NAD+ <=> 2-Hydroxy-3-oxosuccinate + NADH + H+ (R06180, EC 1.1.1.93). Catalysed by tartrate dehydrogenase/decarboxylase / D-malate dehydrogenase: KI609_14570, KI609_16415.
  1-(1-Alkenyl)-sn-glycero-3-phosphoethanolamine <=> O-1-Alk-1-enyl-2-acyl-sn-glycero-3-phosphoethanolamine. O-1-Alk-1-enyl-2-acyl-sn-glycero-3-phosphoethanolamine + H2O <=> 1-(1-Alkenyl)-sn-glycero-3-phosphoethanolamine + Carboxylate (R07379, EC 3.1.1.4). Catalysed by phospholipase A1/A2: KI609_20270.
  4-Fluorocatechol <=> 3-Fluoro-cis,cis-muconate. 4-Fluorocatechol + Oxygen <=> 3-Fluoro-cis,cis-muconate (R08115, EC 1.13.11.1). Catalysed by catechol 1,2-dioxygenase: KI609_14820.
  3-Fluoro-cis,cis-muconate <=> 4-Fluoromuconolactone (R08116, EC 5.5.1.1). Catalysed by muconate cycloisomerase: KI609_14805.
  4-Fluoromuconolactone <=> 2-Maleylacetate. 4-Fluoromuconolactone + H2O <=> 2-Maleylacetate + Hydrofluoric acid (R08121, EC 3.1.1.45). Catalysed by carboxymethylenebutenolidase: KI609_01680, KI609_06625.
  2-Dehydro-3-deoxy-L-fuconate <=> 2,4-Diketo-3-deoxy-L-fuconate. 2-Dehydro-3-deoxy-L-fuconate + NAD+ <=> 2,4-Diketo-3-deoxy-L-fuconate + NADH + H+ (R10690, EC 1.1.1.434). Catalysed by 2-dehydro-3-deoxy-L-fuconate 4-dehydrogenase: KI609_17235.
  (S)-2-Aminobutanoate <=> 2-Oxobutanoate. (S)-2-Aminobutanoate + 2-Oxoglutarate <=> 2-Oxobutanoate + L-Glutamate (R10991, EC 2.6.1.42). Catalysed by branched-chain amino acid aminotransferase: KI609_01425.
  (S)-2-Aminobutanoate <=> gamma-L-Glutamyl-L-2-aminobutyrate. ATP + L-Glutamate + (S)-2-Aminobutanoate <=> ADP + Orthophosphate + gamma-L-Glutamyl-L-2-aminobutyrate (R10993, EC 6.3.2.2). Catalysed by glutamate---cysteine ligase: gshA.
  gamma-L-Glutamyl-L-2-aminobutyrate <=> Ophthalmate. ATP + gamma-L-Glutamyl-L-2-aminobutyrate + Glycine <=> ADP + Orthophosphate + Ophthalmate (R10994, EC 6.3.2.3). Catalysed by glutathione synthase: gshB.
  H. pylori KDO2-lipid IVA <=> Stearoyl-KDO2-lipid IVA. Octadecanoyl-[acyl-carrier protein] + H. pylori KDO2-lipid IVA <=> Stearoyl-KDO2-lipid IVA + Acyl-carrier protein (R12193, EC 2.3.1.-). Catalysed by Kdo2-lipid IVA lauroyltransferase/acyltransferase: KI609_18710, KI609_18715.
  Acyl-[acyl-carrier protein] <=> Acyl phosphate. Acyl-[acyl-carrier protein] + Orthophosphate <=> Acyl phosphate + Acyl-carrier protein (R12240, EC 2.3.1.274). Catalysed by phosphate acyltransferase: plsX (KI609_06975).
  Acyl-[acyl-carrier protein] + Malonyl-[acyl-carrier protein] <=> 3-Oxoacyl-[acyl-carrier protein] + CO2 + Acyl-carrier protein (R02768, EC 2.3.1.179, 2.3.1.41). Catalysed by 3-oxoacyl-[acyl-carrier-protein] synthase I: fabB; 3-oxoacyl-[acyl-carrier-protein] synthase II: fabF.
  1,3,4,6-Tetrachloro-1,4-cyclohexadiene + H2O <=> 2,4,5-Trichloro-2,5-cyclohexadiene-1-ol + Hydrochloric acid (R05369, EC 3.8.1.5). Catalysed by haloalkane dehalogenase: tadA.
  2,4,5-Trichloro-2,5-cyclohexadiene-1-ol + H2O <=> 2,5-Dichloro-2,5-cyclohexadiene-1,4-diol + Hydrochloric acid (R05370, EC 3.8.1.5). Catalysed by haloalkane dehalogenase: tadA.

## Other genes on the map
  KI609_04790: cbb3-type cytochrome c oxidase subunit I [K00404; EC 7.1.1.9]
  ccoN (KI609_14990): cytochrome-c oxidase, cbb3-type subunit I [K00404; EC 7.1.1.9]
  KI609_04785: cbb3-type cytochrome c oxidase subunit II [K00405]
  ccoO (KI609_14985): cytochrome-c oxidase, cbb3-type subunit II [K00405]
  ccoP (KI609_14975): cytochrome-c oxidase, cbb3-type subunit III [K00406]
  KI609_05605: hypothetical protein [K00407]
  KI609_14980: cbb3-type cytochrome c oxidase subunit 3 [K00407]
  petA (KI609_01070): ubiquinol-cytochrome c reductase iron-sulfur subunit [K00411; EC 7.1.1.8]
  petA (KI609_18390): ubiquinol-cytochrome c reductase iron-sulfur subunit [K00411; EC 7.1.1.8]
  KI609_18385: cytochrome bc complex cytochrome b subunit [K00412]
  KI609_18380: cytochrome c1 [K00413]
  KI609_06275: fatty acid desaturase [K00507; EC 1.14.19.1]
  atpB (KI609_01880): F0F1 ATP synthase subunit A [K02108]
  KI609_01890: F0F1 ATP synthase subunit B [K02109]
  atpE (KI609_01885): F0F1 ATP synthase subunit C [K02110]
  atpA (KI609_01900): F0F1 ATP synthase subunit alpha [K02111; EC 7.1.2.2, 7.2.2.1]
  atpD (KI609_01910): F0F1 ATP synthase subunit beta [K02112; EC 7.1.2.2, 7.2.2.1]
  KI609_01895: F0F1 ATP synthase subunit delta [K02113]
  KI609_01915: F0F1 ATP synthase subunit epsilon [K02114]
  atpG (KI609_01905): F0F1 ATP synthase subunit gamma [K02115]
  KI609_05105: cytochrome c oxidase assembly protein [K02258]
  ctaD (KI609_05095): cytochrome c oxidase subunit I [K02274; EC 7.1.1.9]
  coxB (KI609_05090): cytochrome c oxidase subunit II [K02275; EC 7.1.1.9]
  KI609_01360: cytochrome c oxidase subunit 3 [K02276; EC 7.1.1.9]
  KI609_05115: cytochrome c oxidase subunit 3 [K02276; EC 7.1.1.9]
  cyoC (KI609_02930): cytochrome o ubiquinol oxidase subunit III [K02299]
  cyoD (KI609_02925): cytochrome o ubiquinol oxidase subunit IV [K02300]
  KI609_19600: RbsD or FucU transport [K02431; EC 5.1.3.29]
  KI609_15925: 2Fe-2S iron-sulfur cluster binding domain-containing protein [K02639]
  KI609_03880: penicillin-binding protein 2 [K03587; EC 3.4.16.4]
  mtgA (KI609_04245): monofunctional biosynthetic peptidoglycan transglycosylase [K03814; EC 2.4.99.28]
  KI609_21515: aromatic ring-hydroxylating dioxygenase subunit alpha [K03862; EC 1.14.13.82]
  KI609_21520: oxidoreductase [K03863]
  KI609_11620: transglycosylase domain-containing protein [K05366; EC 2.4.99.28, 3.4.16.4]
  KI609_18655: penicillin-binding protein 1A [K05366; EC 2.4.99.28, 3.4.16.4]
  pbpC (KI609_06755): penicillin-binding protein 1C [K05367; EC 2.4.99.28]
  mrdA (KI609_01550): penicillin-binding protein 2 [K05515; EC 3.4.16.4]
  KI609_01715: D-alanyl-D-alanine carboxypeptidase [K07258; EC 3.4.16.4]
  dacB (KI609_21250): D-alanyl-D-alanine carboxypeptidase/D-alanyl-D-alanine-endopeptidase [K07259; EC 3.4.16.4, 3.4.21.-]
  KI609_04280: c-type cytochrome [K08738]
  KI609_13870: c-type cytochrome [K08738]
  KI609_15110: c-type cytochrome [K08738]
  KI609_22645: SCP2 sterol-binding domain-containing protein [K24843]
  KI609_04170: AGE family epimerase/isomerase [K29027; EC 5.3.1.7]
  KI609_06765: alpha-hydroxy-acid oxidizing protein [K29125; EC 1.1.5.15]
  KI609_11950: alpha-hydroxy-acid oxidizing protein [K29125; EC 1.1.5.15]

Name of this pathway: Metabolic pathways - Acidovorax radicis
KEGG pathway arad01100

## Modules complete in this genome
  Valine/isoleucine biosynthesis, pyruvate => valine / 2-oxobutanoate => isoleucine (M00019)
  Serine biosynthesis, glycerate-3P => serine (M00020)
  Cysteine biosynthesis, serine => cysteine (M00021)
  Shikimate pathway, phosphoenolpyruvate + erythrose-4P => chorismate (M00022)
  Tryptophan biosynthesis, chorismate => tryptophan (M00023)
  Phenylalanine biosynthesis, chorismate => phenylpyruvate => phenylalanine (M00024)
  Tyrosine biosynthesis, chorismate => HPP => tyrosine (M00025)
  Riboflavin biosynthesis, plants and bacteria, GTP => riboflavin/FMN/FAD (M00125)
  Tetrahydrofolate biosynthesis, GTP => THF (M00126)
  Histidine biosynthesis, PRPP => histidine (M00026)
  Ornithine biosynthesis, glutamate => ornithine (M00028)
  De novo purine biosynthesis, PRPP + glutamine => IMP (M00048)
  Adenine ribonucleotide biosynthesis, IMP => ADP,ATP (M00049)
  Guanine ribonucleotide biosynthesis, IMP => GDP,GTP (M00050)
  Pyrimidine ribonucleotide biosynthesis, UMP => UDP/UTP,CDP/CTP (M00052)
  Cytochrome c oxidase, cbb3-type (M00156)
  Deoxyribonucleotide biosynthesis, ADP/GDP/CDP/UDP => dATP/dGTP/dCTP/dUTP (M00053)
  beta-Oxidation, acyl-CoA synthesis (M00086)
  CMP-KDO biosynthesis, ribulose-5P => CMP-KDO (M00063)
  Histidine degradation, histidine => N-formiminoglutamate => glutamate (M00045)
  NADH:quinone oxidoreductase, prokaryotes (M00144)
  Succinate dehydrogenase, prokaryotes (M00149)
  Citrate cycle, first carbon oxidation, oxaloacetate => 2-oxoglutarate (M00010)
  Citrate cycle, second carbon oxidation, 2-oxoglutarate => oxaloacetate (M00011)
  Glyoxylate cycle (M00012)
  Glycolysis, core module involving three-carbon compounds (M00002)
  Gluconeogenesis, oxaloacetate => fructose-6P (M00003)
  PRPP biosynthesis, ribose-5P => PRPP (M00005)
  Glycolysis (Embden-Meyerhof pathway), glucose => pyruvate (M00001)
  Glutathione biosynthesis, glutamate => glutathione (M00118)
  Pentose phosphate pathway, non-oxidative phase, fructose-6P => ribose-5P (M00007)
  Entner-Doudoroff pathway, glucose-6P => glyceraldehyde-3P + pyruvate (M00008)
  Citrate cycle (TCA cycle, Krebs cycle) (M00009)
  Proline biosynthesis, glutamate => proline (M00015)
  Lysine biosynthesis, succinyl-DAP pathway, aspartate => lysine (M00016)
  Threonine biosynthesis, aspartate => homoserine => threonine (M00018)
  Coenzyme A biosynthesis, pantothenate => CoA (M00120)
  Cobalamin biosynthesis, cobyrinate a,c-diamide => cobalamin (M00122)
  Denitrification, nitrate => nitrogen (M00529)
  Cytochrome bc1 complex respiratory unit (M00151)
  Cytochrome c oxidase, prokaryotes (M00155)
  Galactonate degradation, De Ley-Doudoroff pathway, galactonate => glycerate-3P (M00552)
  Glycine cleavage system (M00621)
  Cytochrome o ubiquinol oxidase (M00417)
  Assimilatory nitrate reduction, nitrate => ammonia (M00531)
  Dissimilatory nitrate reduction, nitrate => ammonia (M00530)
  Catechol ortho-cleavage, catechol => 3-oxoadipate (M00568)
  Isoleucine biosynthesis, threonine => 2-oxobutanoate => isoleucine (M00570)
  F-type ATPase, prokaryotes and chloroplasts (M00157)
  Phosphate acetyltransferase-acetate kinase pathway, acetyl-CoA => acetate (M00579)
  Leucine biosynthesis, 2-oxoisovalerate => 2-oxoisocaproate (M00432)
  Fatty acid biosynthesis, initiation (M00082)
  Fatty acid biosynthesis, elongation (M00083)
  CAM (Crassulacean acid metabolism), dark (M00168)
  Pyruvate oxidation, pyruvate => acetyl-CoA (M00307)
  beta-Oxidation (M00087)
  Phosphatidylethanolamine (PE) biosynthesis, PA => PS => PE (M00093)
  Arginine biosynthesis, ornithine => arginine (M00844)
  dTDP-L-Rha biosynthesis, Glc-1P => dTDP-L-Rha (M00793)
  Lipoic acid biosynthesis, plants and bacteria, octanoyl-ACP => dihydrolipoyl-E2/H (M00881)
  Molybdenum cofactor biosynthesis, GTP => molybdenum cofactor (M00880)
  Pyrimidine deoxyribonucleotide biosynthesis, UDP => dTTP (M00938)
  Proline degradation, proline => glutamate (M00970)
  Guanine ribonucleotide degradation, GMP => Urate (M00959)
  UDP-GlcNAc biosynthesis, prokaryotes, Fru-6P => UDP-GlcNAc (M00909)
  Adenine ribonucleotide degradation, AMP => Urate (M00958)
  UDP-MurNAc biosynthesis, Fru-6P => UDP-MurNAc (M00995)
  UDP-MurNAc biosynthesis, anhMurNAc => UDP-MurNAc (M00996)
  Methylcitrate cycle (M00982)
  GDP-Man biosynthesis, Fru-6P => GDP-Man (M01000)
